AGORA2 Enterococcus faecalis T20: Citric acid cycle
Organism: Enterococcus faecalis T20
4 reactions and 5 genes.

- Citrate => Acetate + Oxaloacetate in the cytosol. Citrate Lyase (EC 4.1.3.6), encoded by WMA_RS03065 or WMA_RS03060 or WMA_RS03070. Rhea 10763; KEGG R00362; MetaNetX MNXR96731.
- L-malate + NAD+ <=> H+ + NADH + Oxaloacetate in the cytosol. Malate Dehydrogenase (EC 1.1.1.299, 1.1.1.37), encoded by 1169285.3.250_38.peg. Rhea 21435; KEGG R00342; MetaNetX MNXR101439.
- Fumarate + Ubiquinol-8 => Ubiquinone-8 + Succinate in the cytosol. fumarate reductase (EC 1.3.99.1), no gene assigned.
- FAD + Succinate <=> FADH2 + Fumarate in the cytosol. succinate dehydrogenase (EC 1.3.5.2), encoded by WMA_RS12845. MetaNetX MNXR82874.

Genes: WMA_RS03065, WMA_RS03060, WMA_RS03070, 1169285.3.250_38.peg, WMA_RS12845